SRR9274951.asm1 (Gibbons-Lab/2021_microbiome_course_data): Lipid Metabolism
Organism: an organism or community that the file does not name
7 reactions and 4 genes.
The model file names no subsystems; reactions are grouped by the subsystem or pathway that their identifiers have in BiGG, VMH, KEGG or MetaCyc, so a group may be only a fragment of its pathway.

1. Alkaline phosphatase
   Dihydroxyacetone phosphate + H2O -> Dihydroxyacetone + Phosphate  (cytosol)
   Genes: k141_22_30

2. Glycerate kinase
   ATP + (R)-Glycerate -> 3-Phospho-D-glycerate + ADP + H+  (cytosol)
   Genes: k141_10_30

3. Glycerophosphodiester phosphodiesterase (Glycerophosphocholine)
   Sn-Glycero-3-phosphocholine + H2O -> Choline + Glycerol 3-phosphate + H+  (extracellular space)
   Genes: k141_16_129

4. Glycerophosphodiester phosphodiesterase (Glycerophosphoethanolamine)
   Glycerophosphoglycerol + H2O -> Glycerol 3-phosphate + Glycerol + H+  (extracellular space)
   Genes: k141_16_129

5. Glycerophosphodiester phosphodiesterase (Glycerophosphoserine)
   Glycerophosphoserine + H2O -> Glycerol 3-phosphate + H+ + L-Serine  (extracellular space)
   Genes: k141_16_129

6. Glycerophosphodiester phosphodiesterase (Glycerophosphoglycerol)
   Glycerophosphoglycerol [extracellular space] + H2O [cytosol] -> Glycerol 3-phosphate [cytosol] + Glycerol [cytosol] + H+ [cytosol]
   Genes: k141_16_129

7. NAD diphosphatase, peroxisomal
   H2O + Nicotinamide adenine dinucleotide <-> AMP + NMN + 2 H+  (cytosol)
   Genes: k141_19_179

Genes: k141_22_30, k141_10_30, k141_16_129, k141_19_179